Cardiolipin Biosynthesis CL(13:0/16:0/i-17:0/24:0) (SMP0622086)

Organism: Rattus norvegicus
Category: Metabolite Pathway / Metabolic
Propagated by homology from SMP0195164

Summary
Cardiolipin (CL) is an important component of the inner mitochondrial membrane where it constitutes about 20% of the total lipid composition. It is essential for the optimal function of numerous enzymes that are involved in mitochondrial energy metabolism (Wikipedia). Cardiolipin biosynthesis occurs mainly in the mitochondria, but there also exists an alternative synthesis route for CDP-diacylglycerol that takes place in the endoplasmic reticulum. This second route may supplement this pathway. All membrane-localized enzymes are coloured dark green in the image. First, dihydroxyacetone phosphate (or glycerone phosphate) from glycolysis is used by the cytosolic enzyme glycerol-3-phosphate dehydrogenase [NAD(+)] to synthesize sn-glycerol 3-phosphate. Second, the mitochondrial outer membrane enzyme glycerol-3-phosphate acyltransferase esterifies an acyl-group to the sn-1 position of sn-glycerol 3-phosphate to form 1-acyl-sn-glycerol 3-phosphate (lysophosphatidic acid or LPA). Third, the enzyme 1-acyl-sn-glycerol-3-phosphate acyltransferase converts LPA into phosphatidic acid (PA or 1,2-diacyl-sn-glycerol 3-phosphate) by esterifying an acyl-group to the sn-2 position of the glycerol backbone. PA is then transferred to the inner mitochondrial membrane to continue cardiolipin synthesis. Fourth, magnesium-dependent phosphatidate cytidylyltransferase catalyzes the conversion of PA into CDP-diacylglycerol. Fifth, CDP-diacylglycerol--glycerol-3-phosphate 3-phosphatidyltransferase synthesizes phosphatidylglycerophosphate (PGP). Sixth, phosphatidylglycerophosphatase and protein-tyrosine phosphatase dephosphorylates PGP to form phosphatidylglycerol (PG). Last, cardiolipin synthase catalyzes the synthesis of cardiolipin by transferring a phosphatidyl group from a second CDP-diacylglycerol to PG. It requires a divalent metal cation cofactor.

References
PMID 15057822, PMID 22673903, PMID 15489334, PMID 15632090